RA8 (SystemsBioinformatics/pub-data): pyoverdine I biosynthesis
Organism: Pseudomonas putida KT2440
3 reactions and 7 genes.

- 2-oxoglutarate + L-2,4-diaminobutanoate <-> L-glutamate + L-aspartate-semialdehyde in the system. diaminobutyrate--2-oxoglutarate transaminase;L-2,4-diaminobutyrate:2-ketoglutarate 4-aminotransferase;L-2,4-diaminobutyrate aminotransferase;diaminobutyrate-2-oxoglutarate transaminase (EC 2.6.1.76), encoded by PP_2800 or PP_4223.
- L-arginine + 11 ATP + 2 N5-formyl-N5-hydroxy-L-ornithine + L-2,4-diaminobutanoate + L-glutamate + L-lysine + 2 L-serine + 2 L-threonine + L-tyrosine -> 11 AMP + ferribactin + 11 diphosphate + 12 H+ + H2O in the system. ferribactin synthase, encoded by PP_4219 or PP_4220 or PP_4221 or PP_4243.
- L-ornithine + NADPH + oxygen -> N5-hydroxy-L-ornithine + NADP+ + H2O in the system. L-ornithine 5-monooxygenase (EC 1.14.13.195), encoded by PP_3796. PMID 8106324.

Genes: PP_2800, PP_4223, PP_4219, PP_4220, PP_4221, PP_4243, PP_3796